A KEGG organism pathway
Organism: Staphylococcus aureus MS4 (Prokaryotes > Bacteria > Bacilli > Staphylococcus)
Genes are placed on KEGG's reference pathway by orthology. The organism may not use every step.

Reactions:
- Xylitol <=> D-Xylulose. Xylitol + NAD+ <=> D-Xylulose + NADH + H+ (R01896, EC 1.1.1.14). Catalysed by L-iditol 2-dehydrogenase: NI36_01140, NI36_01150.
- D-Glucose 1-phosphate => UDP-glucose. UTP + D-Glucose 1-phosphate <=> Diphosphate + UDP-glucose (R00289, EC 2.7.7.9). Catalysed by UTP--glucose-1-phosphate uridylyltransferase: NI36_12455.
- D-Ribulose 5-phosphate <=> D-Xylulose 5-phosphate (R01529, EC 5.1.3.1). Catalysed by ribulose-phosphate 3-epimerase: NI36_05940.
- D-Ribitol 5-phosphate <=> D-Ribulose 5-phosphate. D-Ribitol 5-phosphate + NADP+ <=> D-Ribulose 5-phosphate + NADPH + H+ (R01525, EC 1.1.1.405). Catalysed by ribitol-5-phosphate 2-dehydrogenase (NADP+): NI36_01160, NI36_01180.
- D-Ribulose <=> D-Ribulose 5-phosphate. ATP + D-Ribulose <=> ADP + D-Ribulose 5-phosphate (R01526, EC 2.7.1.16). Catalysed by L-ribulokinase: NI36_02745.
- L-Ribulose <=> L-Ribulose 5-phosphate. ATP + L-Ribulose <=> ADP + L-Ribulose 5-phosphate (R02439, EC 2.7.1.16). Catalysed by L-ribulokinase: NI36_02745.
- D-Ribitol 5-phosphate <=> CDP-ribitol. CTP + D-Ribitol 5-phosphate <=> Diphosphate + CDP-ribitol (R02921, EC 2.7.7.40). Catalysed by D-ribitol-5-phosphate cytidylyltransferase: NI36_01155, NI36_01175.

Compounds on the reference map, across all species:
Pyruvate; 2-Oxoglutarate; UDP-glucose; D-Glucose 1-phosphate; Glycerone phosphate; Glycerol; UDP-glucuronate; D-Xylose; D-Glucuronate; D-Ribulose 5-phosphate; 2-Dehydro-3-deoxy-D-gluconate; D-Arabinose; D-Xylulose 5-phosphate; L-Arabinose; Glycolaldehyde; D-Ribulose; D-Xylulose; L-Xylulose; D-Galacturonate; Xylitol; 2,5-Dioxopentanoate; Pectate; Ribitol; D-Lyxose; D-Xylonate; L-Ribulose; D-Mannonate; L-Arabitol; D-Tagaturonate; 3-Dehydro-L-gulonate; Pectin; CDP-ribitol; L-Gulonate; D-Altronate; D-Fructuronate; D-Ribitol 5-phosphate; L-Ribulose 5-phosphate; L-Lyxose; D-Arabitol; D-Xylonolactone; Digalacturonate; L-Glyceraldehyde; D-Xylono-1,4-lactone; beta-D-Glucuronoside; L-Xylulose 5-phosphate; 2-Dehydro-3-deoxy-D-xylonate; 5-Dehydro-4-deoxy-D-glucuronate; (4S)-4,6-Dihydroxy-2,5-dioxohexanoate; (4R,5S)-4,5,6-Trihydroxy-2,3-dioxohexanoate; D-Glucuronate 1-phosphate; L-Xylonate; L-Lyxonate; 4-(4-Deoxy-alpha-D-gluc-4-enuronosyl)-D-galacturonate; L-Xylulose 1-phosphate; 3-Dehydro-L-gulonate 6-phosphate; L-Galactonate; 2-Dehydro-3-deoxy-L-galactonate; D-Ribulose 1-phosphate; 4-Deoxy-L-threo-hex-4-enopyranuronate

The pathway described above: Pentose and glucuronate interconversions - Staphylococcus aureus MS4
KEGG pathway sams00040
Class: Metabolism > Carbohydrate metabolism

Related pathways:
- Glycolysis / Gluconeogenesis; Citrate cycle (TCA cycle); Pentose phosphate pathway; Galactose metabolism; Ascorbate and aldarate metabolism; Starch and sucrose metabolism; Amino sugar and nucleotide sugar metabolism; Glycerolipid metabolism; Inositol phosphate metabolism; Riboflavin metabolism
